Biotin metabolism in Escherichia coli O157 H7 str 1125
Subsystem of AGORA2 Escherichia coli O157 H7 str 1125, a genome-scale metabolic model of Escherichia coli O157 H7 str 1125, version 2.01. It holds 17 reactions and 9 genes.

- L-alanine + H+ + Pimeloyl-CoA <=> 8-Amino-7-oxononanoate + CO2 + CoA in the cytosol. 8-amino-7-oxononanoate synthase (EC 2.3.1.47), no gene assigned.
- 8-Amino-7-oxononanoate + S-Adenosyl-L-methionine <=> S-Adenosyl-4-methylthio-2-oxobutanoate + 7,8-Diaminononanoate in the cytosol. adenosylmethionine-8-amino-7-oxononanoate transaminase (EC 2.6.1.62), encoded by 997825.3.5288.peg.
- ATP + CO2 + 7,8-Diaminononanoate => ADP + Dethiobiotin + 3 H+ + phosphate in the cytosol. dethiobiotin synthase (EC 6.3.3.3), encoded by 997825.3.1934.peg or 997825.3.5284.peg.
- S-Adenosyl-L-methionine + Dethiobiotin + Sulfur => Biotin + 5-Deoxyadenosine + H+ + L-methionine in the cytosol. Biotin synthase (EC 2.8.1.6), encoded by 997825.3.5287.peg.
- d-biotin d-sulfoxide + H+ + NADH => Biotin + H2O + NAD+ in the cytosol. Biotin sulfoxide reductase (EC 1.-.-.-), encoded by ECF_RS06275.
- d-biotin d-sulfoxide + H+ + NADPH => Biotin + H2O + NADP+ in the cytosol. Biotin sulfoxide reductase (EC 1.-.-.-), encoded by ECF_RS06275.
- Holocarboxylase (biotin covalent bound to Lys residue of apoC) + ATP + Bicarbonate => ADP + Carboxybiotin-carboxyl-carrier protein + H+ + phosphate in the cytosol. biotin-carboxyl-carrier-protein:carbon-dioxide ligase (ADP-forming), encoded by ECF_RS00415 and unknown gene and ECF_RS24335 and ECF_RS00410.
- S-Adenosyl-L-methionine + Malonyl-CoA => S-Adenosyl-L-homocysteine + Malonyl-CoA methyl ester in the cytosol. Malonyl-CoA methyltransferase BioC (EC 2.1.1.197), no gene assigned.
- H+ + Malonyl-[acyl-carrier protein] + Malonyl-CoA methyl ester => 3-ketoglutaryl-ACP methyl ester + CO2 + CoA in the cytosol. Malonyl-CoA condensation catalyzed by FabH, no gene assigned.
- 3-ketoglutaryl-ACP methyl ester + H+ + NADPH => 3-hydroxyglutaryl-ACP methyl ester + NADP+ in the cytosol. 3-ketoacyl-ACP-reductase (FabG), no gene assigned.
- 3-hydroxyglutaryl-ACP methyl ester => Enoylglutaryl-ACP methyl ester + H2O in the cytosol. 3-hydroxyacyl-ACP-dehydratase (FabZ), no gene assigned.
- Enoylglutaryl-ACP methyl ester + H+ + NADPH => Glutaryl-ACP methyl ester + NADP+ in the cytosol. Enoyl-ACP-reductase (FabI), no gene assigned.
- Glutaryl-ACP methyl ester + H+ + Malonyl-[acyl-carrier protein] => 3-ketopimeloyl-ACP methyl ester + acyl carrier protein + CO2 in the cytosol. Glutaryl-ACP condensation catalyzed by FabB or FabF, no gene assigned.
- 3-ketopimeloyl-ACP methyl ester + H+ + NADPH => 3-hydroxypimeloyl-ACP methyl ester + NADP+ in the cytosol. 3-ketoacyl-ACP-reductase (FabG), no gene assigned.
- 3-hydroxypimeloyl-ACP methyl ester => Enoylpimeloyl-ACP methyl ester + H2O in the cytosol. 3-hydroxyacyl-ACP-dehydratase (FabZ), no gene assigned.
- Enoylpimeloyl-ACP methyl ester + H+ + NADPH => NADP+ + Pimeloyl-ACP methyl ester in the cytosol. Enoyl-ACP-reductase (FabI), no gene assigned.
- H2O + Pimeloyl-ACP methyl ester => H+ + methanol + Pimeloyl-ACP in the cytosol. Cleavage of ester from pimeloyl-ACP methyl ester (BioH) (EC 3.1.1.85), encoded by 997825.3.1584_4.peg.